AGORA2 Escherichia coli KTE206: Miscellaneous
Organism: Escherichia coli KTE206
17 reactions and 32 genes.

- ADP + beta-L-Aldose 1-phosphate <-> ADP-aldose + phosphate in the cytosol. ADP:alpha-D-aldose-1-phosphate adenylyltransferase, encoded by WP_001090361.1.
- Amide + H2O <-> R total + Ammonium in the cytosol. Amide hydrolase, encoded by WP_001298411.1 or A15M_RS02300.
- 2,3-bisphosphonato-D-glycerate(5-) + ATP + H+ <-> ADP + Cyclic 2,3-bisphospho-D-glycerate + phosphate in the cytosol. cyclic 2,3-diphosphoglycerate synthase, encoded by A15M_RS08635 or WP_001219252.1.
- L-arginine + Glyceraldehyde 3-phosphate <-> H+ + L-N2-(2-Carboxyethyl)arginine + phosphate in the cytosol. D-Glyceraldehyde 3-phosphate phosphatase, encoded by A15M_RS06200 or WP_000357259.1.
- CO2 + H2O <-> H+ + Bicarbonate in the cytosol. Carboxylic Acid Dissociation (EC 4.2.1.1), encoded by A15M_RS21380 or WP_000651600.1.
- Peptidylproline-(Omega=0) <-> Peptidylproline-(Omega=180) in the cytosol. Peptidylproline Cis-Trans-Isomerase (EC 5.2.1.8), encoded by WP_000861334.1.
- tRNA-Containing-N7-Methylguanine + S-Adenosyl-L-homocysteine + H+ <-> tRNA-Guanine + S-Adenosyl-L-methionine in the cytosol. S-Adenosyl-L-Methionine:tRNA Guanine N7-Methyltransferase; (EC 2.1.1.33), encoded by WP_000635307.1.
- Peptide-2-[3-Carboxy-3-(Methylammonio)Propyl]-L-Histidine + S-Adenosyl-L-homocysteine + H+ <-> Peptide-2-(3-Carboxy-3-Aminopropyl)-L-Histidine + S-Adenosyl-L-methionine in the cytosol. S-Adenosyl-L-Methionine:2- (3-Carboxy-3-Aminopropyl)-L-Histidine Methyltransferase (EC 2.1.1.98), encoded by WP_000068706.1.
- N-Substituted-Aminoacyl-tRNA + H2O -> N-Substituted-Amino-Acid + tRNA in the cytosol. Aminoacyl-tRNA Aminoacylhydrolase (EC 3.1.1.29), encoded by A15M_RS03050.
- 2-Hydroxymethylnaphthalene + NAD+ <-> 2-Naphthaldehyde + H+ + NADH in the cytosol. alcohol:NAD+ oxidoreductase, encoded by A15M_RS14725 or WP_000737379.1 or WP_000645215.1 or A15M_RS18390 or A15M_RS04255 or A15M_RS19825 or A15M_RS02685 or A15M_RS00645 or WP_001288714.1 or WP_000234744.1 or A15M_RS15620 or WP_001298045.1 or WP_001058833.1.
- 1-Hydroxymethylnaphthalene + NAD+ <-> 1-Naphthaldehyde + H+ + NADH in the cytosol. alcohol:NAD+ oxidoreductase, encoded by A15M_RS04255 or A15M_RS18390 or A15M_RS19825 or A15M_RS02685 or A15M_RS00645 or A15M_RS14725 or WP_000737379.1 or WP_000645215.1 or A15M_RS15620 or WP_001298045.1 or WP_001058833.1 or WP_000234744.1 or WP_001288714.1.
- H2O + Phosphate monoester <-> H+ + alcohol + phosphate in the cytosol. Orthophosphoric-monoester phosphohydrolase (alkaline optimum), encoded by WP_000114251.1.
- NAD+ + Peptide diphthamide <-> H+ + Nicotinamide + Peptide N-(ADP-D-ribosyl)diphthamide in the cytosol. NAD+:peptide-diphthamide N-(ADP-D-ribosyl)transferase, encoded by A15M_RS22105 or WP_000477849.1.
- Primary alcohol + NAD+ <-> Aldehyde + H+ + NADH in the cytosol. primary_alcohol:NAD+ oxidoreductase, encoded by A15M_RS15620 or WP_001298045.1 or WP_001058833.1 or WP_001288714.1 or WP_000234744.1 or A15M_RS04255 or A15M_RS18390 or A15M_RS19825 or A15M_RS02685 or A15M_RS00645 or WP_000737379.1 or A15M_RS14725 or WP_000645215.1.
- [Acetyl-CoA carboxylase] phosphate + H2O <-> [Acetyl-CoA carboxylase] + H+ + phosphate in the cytosol. [Acetyl-CoA carboxylase] phosphate phosphohydrolase, encoded by WP_000482901.1.
- Hydrogen peroxide + methanol -> formaldehyde + 2 H2O in the cytosol. Peroxidase (Multiple Substrates) (EC 1.11.1.21, 1.11.1.6, 1.11.1.7), encoded by (A15M_RS02370 or A15M_RS13645) or A15M_RS02370.
- Secondary alcohol + NAD+ <-> H+ + Ketone + NADH in the cytosol. Secondary_alcohol:NAD+ oxidoreductase, encoded by WP_000645215.1 or A15M_RS14725 or WP_000737379.1 or A15M_RS00645 or A15M_RS18390 or A15M_RS04255 or A15M_RS19825 or A15M_RS02685 or WP_000234744.1 or WP_001288714.1 or A15M_RS15620 or WP_001298045.1 or WP_001058833.1.